A KEGG organism pathway
Organism: Neorhizobium galegae bv. orientalis HAMBI 540 (Prokaryotes > Bacteria > Alphaproteobacteria > Neorhizobium)
The steps and any description are KEGG's general ones. This genome's genes are matched to them by orthology.

[Reaction sequence 1]
1. D-Glucose 1-phosphate => dTDP-glucose. dTTP + D-Glucose 1-phosphate <=> Diphosphate + dTDP-glucose (R02328, EC 2.7.7.24). Catalysed by glucose-1-phosphate thymidylyltransferase: RG540_CH24300, RG540_CH29290.
2. dTDP-glucose => dTDP-4-oxo-6-deoxy-D-glucose. dTDP-glucose <=> dTDP-4-oxo-6-deoxy-D-glucose + H2O (R06513, EC 4.2.1.46). Catalysed by dTDP-glucose 4,6-dehydratase: RG540_CH24280, RG540_CH29270.
3. dTDP-4-oxo-6-deoxy-D-glucose <=> dTDP-4-dehydro-beta-L-rhamnose (R06514, EC 5.1.3.13). Catalysed by dTDP-4-dehydrorhamnose 3,5-epimerase: RG540_PA05500, RG540_CH24270, RG540_CH29260, RG540_CH01810.
4. dTDP-4-dehydro-beta-L-rhamnose => dTDP-L-rhamnose. dTDP-L-rhamnose + NADP+ <=> dTDP-4-dehydro-beta-L-rhamnose + NADPH + H+ (R02777, EC 1.1.1.133). Catalysed by dTDP-4-dehydrorhamnose reductase: RG540_CH24290, RG540_CH29280.

[Reaction sequence 2]
1. GDP-mannose => GDP-4-dehydro-6-deoxy-D-mannose. GDP-mannose <=> GDP-4-dehydro-6-deoxy-D-mannose + H2O (R00888, EC 4.2.1.47). Catalysed by GDPmannose 4,6-dehydratase: bme9 (RG540_CH11890).
2. GDP-4-dehydro-6-deoxy-D-mannose => GDP-L-fucose. GDP-L-fucose + NADP+ <=> GDP-4-dehydro-6-deoxy-D-mannose + NADPH + H+ (R05692, EC 1.1.1.271). Catalysed by GDP-L-fucose synthase: RG540_CH11900.

[Reaction sequence 3 (genes listed for only part of it)]
1. D-Glucose 1-phosphate <=> CDP-glucose. CTP + D-Glucose 1-phosphate <=> Diphosphate + CDP-glucose (R00956, EC 2.7.7.33). Catalysed by glucose-1-phosphate cytidylyltransferase: RG540_PA05480, RG540_CH01830.
2. CDP-glucose => CDP-4-dehydro-6-deoxy-D-glucose. CDP-glucose <=> CDP-4-dehydro-6-deoxy-D-glucose + H2O (R02426, EC 4.2.1.45). Catalysed by CDP-glucose 4,6-dehydratase: RG540_PA05490, RG540_CH01820.
3. CDP-4-dehydro-6-deoxy-D-glucose => CDP-4-dehydro-3,6-dideoxy-D-glucose. Reaction R03391 or R03392. No gene is listed for this step.
4. CDP-4-dehydro-3,6-dideoxy-D-glucose => CDP-abequose. Reaction R08711. No gene is listed for this step.

[Further reactions]
- UDP-glucose => UDP-glucuronate. UDP-glucose + H2O + 2 NAD+ <=> UDP-glucuronate + 2 NADH + 2 H+ (R00286, EC 1.1.1.22). Catalysed by UDPglucose 6-dehydrogenase: rkpK (RG540_CH12830).
- UDP-N-acetyl-2-amino-2-deoxy-D-glucuronate => UDP-2-acetamido-2-deoxy-alpha-D-ribo-hex-3-uluronate. UDP-N-acetyl-2-amino-2-deoxy-D-glucuronate + NAD+ <=> UDP-2-acetamido-2-deoxy-alpha-D-ribo-hex-3-uluronate + NADH + H+ (R10140, EC 1.1.1.335). Catalysed by UDP-N-acetyl-2-amino-2-deoxyglucuronate dehydrogenase: RG540_PA12740.
- D-Mannose 1-phosphate <=> GDP-mannose. GTP + D-Mannose 1-phosphate <=> Diphosphate + GDP-mannose (R00885, EC 2.7.7.13). Catalysed by mannose-1-phosphate guanylyltransferase: RG540_CH43590.
- D-Glucose 1-phosphate <=> UDP-glucose. UTP + D-Glucose 1-phosphate <=> Diphosphate + UDP-glucose (R00289, EC 2.7.7.9). Catalysed by UTP--glucose-1-phosphate uridylyltransferase: RG540_CH30810, exoN (RG540_CH34280).
- N-Acetyl-alpha-D-glucosamine 1-phosphate => UDP-N-acetyl-alpha-D-glucosamine. UTP + N-Acetyl-alpha-D-glucosamine 1-phosphate <=> Diphosphate + UDP-N-acetyl-alpha-D-glucosamine (R00416, EC 2.7.7.23). Catalysed by bifunctional UDP-N-acetylglucosamine pyrophosphorylase / glucosamine-1-phosphate N-acetyltransferase: glmU (RG540_CH17910).

[Other genes on the map]
- RG540_PA05170: UDP-glucose 4-epimerase (UDP-galactose 4-epimerase) (Galactowaldenase) [K01784; EC 5.1.3.2]
- exoB (RG540_CH28720): UDP-glucose 4-epimerase ExoB [K01784; EC 5.1.3.2]
- RG540_CH43570: Uridine diphosphate galacturonate 4-epimerase [K08679; EC 5.1.3.6]
- RG540_CH29620: Mannose-6-phosphate isomerase [K01809; EC 5.3.1.8]
- RG540_CH43600: Phosphomannomutase [K01840; EC 5.4.2.8]

Name of this pathway: O-Antigen nucleotide sugar biosynthesis - Neorhizobium galegae bv. orientalis HAMBI 540
KEGG pathway ngg00541
Class: Metabolism > Glycan biosynthesis and metabolism

[Modules complete in this genome]
- dTDP-L-Rha biosynthesis, Glc-1P => dTDP-L-Rha (M00793)
- GDP-L-Fuc biosynthesis, GDP-Man => GDP-L-Fuc (M01016)
